L-methionine biosynthesis I in an organism or community that the file does not name
Subsystem of C_symbiosum (DriesClose/Validation-PaRMMoSaHN), a genome-scale metabolic model of an organism or community that the file does not name. It holds 20 reactions and 3 genes.

1. Succinyl-CoA:L-homoserine O-succinyltransferase (rxn01304_c0), EC 2.3.1.46
   Succinyl-CoA + L-Homoserine -> CoA + O-Succinyl-L-homoserine  (cytosol)
   Genes: NOEMGP_08045

2. O-Succinyl-L-homoserine succinate-lyase (adding cysteine) (rxn01816_c0), EC 2.5.1.48
   H+ + Succinate + Cystathionine <-> L-Cysteine + O-Succinyl-L-homoserine  (cytosol)
   Genes: NOEMGP_01710

3. L-Cysteine hydrogen-sulfide-lyase (deaminating; pyruvate-forming) (rxn00566_c0), EC 4.4.1.1, 4.2.1.15
   H2O + L-Cysteine -> H+ + Pyruvate + NH3 + H2S  (cytosol)
   Genes: NOEMGP_01710

4. L-Cystine L-Cysteine-lyase (deaminating) (rxn01735_c0), EC 4.4.1.1, 4.2.1.15
   H2O + L-Cystine <-> Pyruvate + NH3 + Thiocysteine  (cytosol)
   Genes: NOEMGP_01710

5. O4-succinyl-L-homoserine:hydrogen sulfide S-(3-amino-3-carboxypropyl)transferase (rxn05957_c0), EC 2.5.1.48
   H2S + O-Succinyl-L-homoserine <-> Succinate + Homocysteine  (cytosol)
   Genes: NOEMGP_01710

6. O4-succinyl-L-homoserine:L-selenocysteine Se-(3-amino-3-carboxypropyl)transferase (rxn03383_c0), EC 2.5.1.48
   Selenocysteine + O-Succinylhomoserine <-> H+ + Succinate + Selenocystathionine  (cytosol)
   Genes: NOEMGP_01710

7. O-Succinyl-L-homoserine succinate-lyase (adding cysteine) (rxn15395_c0), EC 2.5.1.48
   L-Cysteine + O-Succinyl-L-homoserine <-> H+ + Succinate + (2R)-2-azaniumyl-4-{[(2R)-2-azaniumyl-2-carboxylatoethyl]sulfanyl}butanoate  (cytosol)
   Genes: NOEMGP_01710

8. L-cystathionine L-homocysteine-lyase (deaminating; pyruvate-forming) (rxn15166_c0), EC 4.4.1.13, 4.4.1.6, 4.4.1.8
   H2O + (2R)-2-azaniumyl-4-{[(2R)-2-azaniumyl-2-carboxylatoethyl]sulfanyl}butanoate -> Pyruvate + NH3 + Homocysteine  (cytosol)
   Genes: NOEMGP_01710

9. 5-Methyltetrahydrofolate:L-homocysteine S-methyltransferase (rxn00693_c0), EC 2.1.1.13
   Homocysteine + 5-Methyltetrahydrofolate -> L-Methionine + Tetrahydrofolate  (cytosol)
   Genes: NOEMGP_19250

10. 5-Methyltetrahydropteroyltri-L-glutamate:L-homocysteine S-methyltransferase (rxn03052_c0), EC 2.1.1.14
   Homocysteine + 5-Methyltetrahydropteroyltri-L-glutamate -> L-Methionine + Tetrahydropteroyltri-L-glutamate  (cytosol)

11. 5-methyltetrahydropteroyltri-L-glutamate:L-selenohomocysteine Se-methyltransferase (rxn16206_c0), EC 2.1.1.13
   5-Methyltetrahydropteroyltri-L-glutamate + Selenohomocysteine <-> Tetrahydropteroyltri-L-glutamate + Selenomethionine  (cytosol)
   Genes: NOEMGP_19250

12. Selenocystathionine L-homocysteine-lyase (deaminating) (rxn03379_c0), EC 4.4.1.13, 4.4.1.6, 4.4.1.8
   H2O + Selenocystathionine -> Pyruvate + NH3 + Selenohomocysteine  (cytosol)
   Genes: NOEMGP_01710

13. O-Acetylhomoserine succinate-lyase (adding cysteine) (rxn03382_c0), EC 2.5.1.48
   Selenocysteine + O-Acetylhomoserine <-> H+ + Acetate + Selenocystathionine  (cytosol)
   Genes: NOEMGP_01710

14. O-Acetyl-L-homoserine succinate-lyase (adding cysteine) (rxn02302_c0), EC 2.5.1.48
   O-Acetyl-L-homoserine + L-Cysteine <-> H+ + Acetate + Cystathionine  (cytosol)
   Genes: NOEMGP_01710

15. Cystathionine L-homocysteine-lyase (deaminating) (rxn00950_c0), EC 4.4.1.13, 4.4.1.6, 4.4.1.8
   H2O + Cystathionine -> Pyruvate + NH3 + Homocysteine  (cytosol)
   Genes: NOEMGP_01710

16. O-phosphorylhomoserine:selenocysteine Se-(3-amino-3-carboxypropyl)transferase (rxn06820_c0), EC 2.5.1.48
   Selenocysteine + O-Phosphorylhomoserine <-> Phosphate + H+ + Selenocystathionine  (cytosol)
   Genes: NOEMGP_01710

17. O-succinylhomoserine lyase (methanethiol) (rxn09948_c0), EC 2.5.1.48
   MTTL + O-Succinyl-L-homoserine -> H+ + L-Methionine + Succinate  (cytosol)
   Genes: NOEMGP_01710

18. S-Alkyl-L-cysteine alkylthiol-lyase (deaminating) (rxn06282_c0), EC 4.4.1.13, 4.4.1.6, 4.4.1.8
   H2O + H+ + S-Alkyl-L-cysteine -> Pyruvate + NH3 + Alkyl thiol  (cytosol)
   Genes: NOEMGP_01710

19. RS-CH2-CH(NH3+)COO- thiol-lyase (deaminating) (rxn06404_c0), EC 4.4.1.13, 4.4.1.6, 4.4.1.8
   H2O + H+ + S-Aryl-L-cysteine -> Pyruvate + NH3 + RSH  (cytosol)
   Genes: NOEMGP_01710

20. O-phosphorylhomoserine:selenocysteine Se-(3-amino-3-carboxypropyl)transferase (rxn15500_c0), EC 2.5.1.48
   O-Phospho-L-homoserine + Selenocysteine -> Phosphate + Selenocystathionine  (cytosol)
   Genes: NOEMGP_01710

Genes: NOEMGP_01710, NOEMGP_19250, NOEMGP_08045